Organism: Rattus norvegicus
Category: Metabolite Pathway / Metabolic
Propagated by homology from PW016621

Reactions and transport
1. PC(22:4(7Z,10Z,13Z,16Z)/24:0) + L-Serine => PS(22:4(7Z,10Z,13Z,16Z)/24:0) + Choline; catalysed by Phosphatidylserine synthase 1 (Ptdss1); EC 2.7.8.-
2. Transport: PS(22:4(7Z,10Z,13Z,16Z)/24:0) [Endoplasmic Reticulum Membrane] => PS(22:4(7Z,10Z,13Z,16Z)/24:0) [Mitochondrial Inner Membrane]
3. PS(22:4(7Z,10Z,13Z,16Z)/24:0) => PE(22:4(7Z,10Z,13Z,16Z)/24:0) + Carbon dioxide; catalysed by Phosphatidylserine decarboxylase proenzyme, mitochondrial (Pisd)
4. Transport: PE(22:4(7Z,10Z,13Z,16Z)/24:0) [Endoplasmic Reticulum Membrane] => PE(22:4(7Z,10Z,13Z,16Z)/24:0) [Mitochondrial Inner Membrane]
5. Ethanolamine + Adenosine triphosphate => Adenosine diphosphate + Hydrogen Ion + O-Phosphoethanolamine; catalysed by Choline/ethanolamine kinase (Chka); EC 2.7.1.82
6. Cytidine triphosphate + O-Phosphoethanolamine => CDP-Ethanolamine + Pyrophosphate; catalysed by Ethanolamine-phosphate cytidylyltransferase (Pcyt2); EC 2.7.7.14
7. DG(22:4(7Z,10Z,13Z,16Z)/24:0/0:0) + CDP-Ethanolamine => Cytidine monophosphate + PE(22:4(7Z,10Z,13Z,16Z)/24:0); catalysed by Cholinephosphotransferase 1 (Chpt1)

Linked pathways
Phosphatidylcholine Biosynthesis via PC(22:4(7Z,10Z,13Z,16Z)/24:0)

Proteins
Phosphatidylserine decarboxylase proenzyme, mitochondrial (Pisd, D3ZAW2); Phosphatidylserine synthase 1 (Ptdss1, Q5PQL5); Ethanolamine-phosphate cytidylyltransferase (Pcyt2, O88637); Choline kinase alpha (Chka, Q01134); Cholinephosphotransferase 1 (Chpt1, Q66H21)

Metabolites
Adenosine diphosphate; Adenosine triphosphate; CDP-Ethanolamine; Carbon dioxide; Choline; Cytidine monophosphate; Cytidine triphosphate; DG(22:4(7Z,10Z,13Z,16Z)/24:0/0:0); Ethanolamine; Hydrogen Ion; L-Serine; O-Phosphoethanolamine; PC(22:4(7Z,10Z,13Z,16Z)/24:0); PE(22:4(7Z,10Z,13Z,16Z)/24:0); PS(22:4(7Z,10Z,13Z,16Z)/24:0); Pyrophosphate

Summary
Phosphatidylethanolamines (PE) are a class of phospholipids that incorporate a phosphoric acid headgroup into a diacylglycerol backbone. They are the second most abundant phospholipid in eukaryotic cell membranes, and contrary to phosphatidylcholine, it is concentrated with phosphatidylserine in the cell membrane's inner leaflet. In the visualization, all enzymes that are dark green in colour are membrane-localized. The first pathway synthesizes phosphatidylethanolamine from ethanolamine via the Kennedy pathway. First, the cytosol-localized enzyme choline/ethanolamine kinase catalyzes the conversion of choline into phosphocholine. Second, choline-phosphate cytidylyltransferase, localized to the endoplasmic reticulum membrane, catalyzes the conversion of phosphocholine to CDP-choline. Last, choline/ethanolaminephosphotransferase catalyzes phosphatidylcholine biosynthesis from CDP-choline. It requires either magnesium or manganese ions as cofactors. Phosphatidylethanolamine is also synthesized from phosphatidylserine at the mitochondrial inner membrane by phosphatidylserine decarboxylase. Phosphatidylserine, itself, is synthesized using a base-exchange reaction with phosphatidylcholine. This reaction is catalyzed by phosphatidylserine synthase which is located in the endoplasmic reticulum membrane.

References
PMID 15057822, PMID 15632090, PMID 22673903, PMID 15489334, PMID 6862014, PMID 2618245

Pathway: Phosphatidylethanolamine Biosynthesis PE(22:4(7Z,10Z,13Z,16Z)/24:0) (SMP0087898, PW088917)